EMBL GEMs Micromonospora aurantiaca ATCC 27029: Anaplerotic Reactions
Organism: Micromonospora aurantiaca ATCC 27029
6 reactions and 8 genes.
The model file names no subsystems; reactions are grouped by the subsystem or pathway that their identifiers have in BiGG, VMH, KEGG or MetaCyc, so a group may be only a fragment of its pathway.

1. Malic enzyme (NAD) (ME1), EC 1.1.1.39
   L-Malate + NAD+ → CO2 + NADH + Pyruvate  (cytosol)
   Genes: WP_013288351.1

2. Malic enzyme (NADP) (ME2), EC 1.1.1.40
   L-Malate + NADP+ → CO2 + NADPH + Pyruvate  (cytosol)
   Genes: WP_013284747.1 or WP_013288351.1

3. Inorganic diphosphatase (PPA), EC 3.6.1.1
   H2O + Diphosphate → H+ + 2 Phosphate  (cytosol)
   Genes: WP_013284089.1 or WP_013285202.1 or WP_013288772.1 or WP_013288994.1

4. Inorganic triphosphatase (PPA2), EC 3.6.1.25
   H2O + Inorganic triphosphate → H+ + Phosphate + Diphosphate  (cytosol)
   Genes: WP_013285202.1 or WP_013288772.1

5. Phosphoenolpyruvate carboxylase (PPC), EC 4.1.1.31
   CO2 + H2O + Phosphoenolpyruvate → H+ + Oxaloacetate + Phosphate  (cytosol)
   Genes: WP_013284083.1

6. Phosphoenolpyruvate carboxykinase (PPCK), EC 4.1.1.49
   ATP + Oxaloacetate → ADP + CO2 + Phosphoenolpyruvate  (cytosol)
   Genes: WP_013284057.1